A KEGG organism pathway
Organism: Alteromonas mediterranea MED64 (Prokaryotes > Bacteria > other Gammaproteobacteria > Alteromonas)
Projected from a reference pathway through KEGG orthologs, so not all of it need apply to this organism.

Interactions and regulation (reference wiring, genes placed by orthology)
  C18G peptide activates I533_06875 [phoQ].
  I533_06875 [phoQ] activates I533_06880 [phoP].
  I533_05215 [sapA] binds I533_05210 [sapB].
  I533_02350 [cpxA] activates I533_02345 [cpxR].
  I533_02345 [cpxR] induces expression of I533_17675 [amiABC], I533_03245 [dsbA] and I533_03140 [PPIA].
  I533_05200 [sapD] binds I533_05210 [sapB].
  I533_05195 [sapF] binds I533_05205 [sapC].
  I533_00810 [acrA] group (I533_00810 [acrA], I533_03925 [acrA], I533_06405 [acrA], I533_10950 [acrA]) binds I533_00815 [acrB] group (I533_00815 [acrB], I533_03315 [acrB], I533_03930 [acrB], I533_06400 [acrB], I533_10955 [acrB]).
  The complex of I533_00810 [acrA] group + I533_00815 [acrB] group binds I533_03040 [tolC].
  I533_04615 [lpxA] activates KDO2-lipid A.

Genes
  I533_06875: sensor histidine kinase [K07637; EC 2.7.13.3]
  I533_06880: response regulator in two-component regulatory system with PhoQ [K07660]
  I533_01605: sulfatase [K03760; EC 2.7.8.43]
  I533_05215: peptide ABC transporter substrate-binding protein [K19226]
  I533_05210: peptide ABC transporter membrane protein [K19227]
  I533_05205: peptide ABC transporter membrane protein [K19228]
  I533_05200: peptide ABC transporter ATP-binding protein [K19229]
  I533_05195: peptide ABC transporter ATP-binding protein [K19230]
  I533_02350: sensor histidine kinase protein [K07640; EC 2.7.13.3]
  I533_02345: transcriptional regulatory protein CpxR [K07662]
  I533_17675: N-acetylmuramoyl-L-alanine amidase [K01448; EC 3.5.1.28]
  I533_03245: thiol:disulfide interchange protein DsbA [K03673; EC 1.8.4.15]
  I533_03140: peptidyl-prolyl cis-trans isomerase A [K03767; EC 5.2.1.8]
  I533_00810: acriflavine resistance protein a [K03585]
  I533_03925: secretion protein HlyD [K03585]
  I533_06405: RND family efflux system membrane fusion protein [K03585]
  I533_10950: HlyD family secretion protein [K03585]
  I533_00815: acriflavine resistance protein B [K18138]
  I533_03315: RND family efflux transporter [K18138]
  I533_03930: hydrophobe/amphiphile efflux-1 (HAE1) family transporter [K18138]
  I533_06400: RND family efflux transporter [K18138]
  I533_10955: AcrB/AcrD/AcrF family protein [K18138]
  I533_03040: outer membrane channel protein [K12340]
  I533_04615: UDP-N-acetylglucosamine acyltransferase [K00677; EC 2.3.1.129]

The pathway described above: Cationic antimicrobial peptide (CAMP) resistance - Alteromonas mediterranea MED64
KEGG pathway amag01503
Class: Human Diseases > Drug resistance: antimicrobial
